bin_151 (msysbio/microbetag): Terpenoid backbone biosynthesis
Organism: an organism or community that the file does not name
4 reactions and 4 genes.
The model file names no subsystems; reactions are grouped by the subsystem or pathway that their identifiers have in BiGG, VMH, KEGG or MetaCyc, so a group may be only a fragment of its pathway.

- Geranylgeranyl diphosphate + Isopentenyl diphosphate -> All trans Pentaprenyl diphosphate + Diphosphate in the cytosol. Geranylgeranyltranstransferase (EC 2.5.1.81), encoded by c_000000016098_15509_16465__ or c_000000081938_7076_7960__.
- Isopentenyl diphosphate + All trans Pentaprenyl diphosphate -> All trans Hexaprenyl diphosphate + Diphosphate in the cytosol. Trans pentaprenyltranstransferase (EC 2.5.1.-), encoded by c_000000016098_15509_16465__.
- Hydroxymethylglutaryl CoA -> Acetoacetate + Acetyl-CoA in the cytosol. Hydroxymethylglutaryl-CoA lyase (EC 4.1.3.4), encoded by c_000000160234_1788_2732__.
- 2-C-methyl-D-erythritol 2,4-cyclodiphosphate + Reduced ferredoxin + H+ <-> Oxidized ferredoxin + 1-hydroxy-2-methyl-2-(E)-butenyl 4-diphosphate + H2O in the cytosol. MECDPDH4E, encoded by c_000000061201_10451_11053__.